Nitrogen metabolism in an organism or community that the file does not name
Subsystem of iECDH1ME8569_1439 (pascalaldo/bigg_models_data), a genome-scale metabolic model of an organism or community that the file does not name. It holds 15 reactions and 19 genes.
The model file names no subsystems; reactions are grouped by the subsystem or pathway that their identifiers have in BiGG, VMH, KEGG or MetaCyc, so a group may be only a fragment of its pathway.

1. 4-(2-Aminoethyl)-1,2-benzenediol:oxygen oxidoreductase(deaminating)(flavin-containing) (42A12BOOXpp), EC 1.4.3.21, 1.4.3.4, 1.4.9.2
   Dopamine + H2O + O2 => 3,4-Dihydroxyphenylacetaldehyde + Hydrogen peroxide + Ammonium  (periplasm)
   Genes: ECDH1ME8569_1331

2. allantoinase (ALLTN), EC 3.5.2.5
   Allantoin + H2O => Allantoate + H+  (cytosol)
   Genes: ECDH1ME8569_0496

3. Carbamate kinase (CBMKr), EC 2.7.2.2
   ATP + CO2 + Ammonium <=> ADP + Carbamoyl phosphate + 2 H+  (cytosol)
   Genes: ECDH1ME8569_0506 or ECDH1ME8569_0311 or ECDH1ME8569_2777

4. Cyanate aminohydrolase (CYNTAH), EC 4.2.1.104
   Cyanate + 3 H+ + Bicarbonate => 2 CO2 + Ammonium  (cytosol)
   Genes: ECDH1ME8569_0327

5. NADH:flavorubredoxin oxidoreductase (NHFRBO), EC 1.7.1.14
   H+ + NADH + 2 Nitric oxide => H2O + Nitrous oxide + NAD+  (cytosol)
   Genes: ECDH1ME8569_2620 and ECDH1ME8569_2621

6. Nitrate reductase (Ubiquinol-8) (NO3R1bpp)
   Nitrate [periplasm] + Ubiquinol-8 [cytosol] => H2O [periplasm] + Nitrite [periplasm] + Ubiquinone-8 [cytosol]
   Genes: (ECDH1ME8569_2138 and ECDH1ME8569_2141) and ECDH1ME8569_2137 and ECDH1ME8569_2140 and ECDH1ME8569_2139

7. nitrite Reductase (Ubiquinole-8, periplasm) (NTRIR3pp)
   2 H+ [periplasm] + Nitrite [periplasm] + 3 Ubiquinol-8 [cytosol] => 2 H2O [periplasm] + Ammonium [periplasm] + 3 Ubiquinone-8 [cytosol]
   Genes: ECDH1ME8569_3928 and ECDH1ME8569_3929 and ECDH1ME8569_3930 and ECDH1ME8569_3931

8. nitrite Reductase (Menaquinole-8, periplasm) (NTRIR4pp)
   2 H+ [periplasm] + 3 Menaquinol 8 [cytosol] + Nitrite [periplasm] => 2 H2O [periplasm] + 3 Menaquinone 8 [cytosol] + Ammonium [periplasm]
   Genes: ECDH1ME8569_3928 and ECDH1ME8569_3929 and ECDH1ME8569_3930 and ECDH1ME8569_3931

9. Nitrate reductase (Menaquinol-8) (periplasm) (NO3R2bpp), EC 1.7.99.4
   Menaquinol 8 [cytosol] + Nitrate [periplasm] => H2O [periplasm] + Menaquinone 8 [cytosol] + Nitrite [periplasm]
   Genes: (ECDH1ME8569_2138 and ECDH1ME8569_2141) and ECDH1ME8569_2137

10. nitric oxide dioxygenase (NODOx), EC 1.14.12.17
   NADH + 2 Nitric oxide + 2 O2 => H+ + NAD+ + 2 Nitrate  (cytosol)
   Genes: ECDH1ME8569_2479

11. nitric oxide dioxygenase (NODOy), EC 1.14.12.17
   NADPH + 2 Nitric oxide + 2 O2 => H+ + NADP+ + 2 Nitrate  (cytosol)
   Genes: ECDH1ME8569_2479

12. oxamate transcarbamoylase (OXAMTC), EC 2.1.3.5
   Oxalureate + Phosphate => Carbamoyl phosphate + Oxamate  (cytosol)

13. Phenethylamine oxidase (PEAMNOpp), EC 1.4.3.21, 1.4.3.22, 1.4.3.4
   H2O + O2 + Phenethylamine => Hydrogen peroxide + Ammonium + Phenylacetaldehyde  (periplasm)
   Genes: ECDH1ME8569_1331

14. Tyramine:oxygen oxidoreductase(deaminating)(flavin-containing) (periplasm) (TYROXDApp), EC 1.4.3.21, 1.4.3.22, 1.4.3.4
   H2O + O2 + Tyramine => 4-Hydroxyphenylacetaldehyde + Hydrogen peroxide + Ammonium  (periplasm)
   Genes: ECDH1ME8569_1331

15. Ureidoglycolate hydrolase (UGLYCH), EC 3.5.1.116, 3.5.3.19
   H2O + 2 H+ + (-)-Ureidoglycolate => CO2 + Glyoxylate + 2 Ammonium  (cytosol)
   Genes: ECDH1ME8569_0489